One subsystem of RA6 (SystemsBioinformatics/pub-data), a genome-scale metabolic model of Pseudomonas putida KT2440: 4 reactions and 2 genes.

- Octanoyl-[acp] + Apoprotein <=> Acyl-carrier protein + Protein N6-(octanoyl)lysine in the system. octanoyl-[acp]:protein N6-octanoyltransferase (EC 2.3.1.181), encoded by PP_4801.
- Lipoyl-[acp] + Apoprotein <=> Acyl-carrier protein + Protein N6-(lipoyl)lysine in the system. lipoyl-[acp]:protein N6-lipoyltransferase (EC 2.3.1.181), encoded by PP_4801.
- 2 S-Adenosyl-L-methionine + Protein N6-(octanoyl)lysine + 2 Sulfur donor <=> 2 L-Methionine + 2 5'-Deoxyadenosine + Protein N6-(lipoyl)lysine in the system. protein N6-(octanoyl)lysine:sulfur sulfurtransferase (EC 2.8.1.8), encoded by PP_4800.
- 2 S-Adenosyl-L-methionine + Octanoyl-[acp] + 2 Sulfur donor <=> 2 L-Methionine + 2 5'-Deoxyadenosine + Lipoyl-[acp] in the system. octanoyl-[acp]:sulfur sulfurtransferase (EC 2.8.1.8), encoded by PP_4800.

Genes: PP_4801, PP_4800

Subsystem: Lipoic acid metabolism